terpenoid backbone biosynthesis in an organism or community that the file does not name
Subsystem of Model Exported from COBRA Toolbox (emilpaulitz/PCM), a genome-scale metabolic model of an organism or community that the file does not name. It holds 20 reactions and 54 genes.

1. 1-deoxy-D-xylulose-5-phosphate_isomeroreductase (DXPRI_h), EC 1.1.1.267
   NADP+ + 2-C-Methyl-D-erythritol_4-phosphate <-> NADPH + H+, proton + 1-Deoxy-D-xylulose_5-phosphate  (chloroplast)
   Genes: LOC107779016 or LOC107818871 or lcl_NW_015820533.1_prot_XP_016500416.1_14244 or lcl_NW_015904717.1_prot_XP_016454842.1_48827

2. geranylgeranyl reductase (R02063), EC 1.3.1.83
   3 NADPH + 3 H+, proton + Geranylgeranyl_diphosphate -> 3 NADP+ + [PR010401] Phytyl_diphosphate  (chloroplast)
   Genes: LOC107783257 or LOC107830453 or lcl_NW_015792667.1_prot_XP_016513490.1_2527 or lcl_NW_015792667.1_prot_XP_016513496.1_2526 or lcl_NW_015792667.1_prot_XP_016513506.1_2528 or lcl_NW_015909533.1_prot_XP_016459713.1_53213

3. isopentenyl-diphosphate:ferredoxin oxidoreductase (R05884), EC 1.17.7.4
   2 H+, proton + 2 Reduced ferredoxin + [PR0101] 1-Hydroxy-2-methyl-2-butenyl_4-diphosphate -> H2O, water + [PR0101] Isopentenyl_diphosphate + 2 Oxidized ferredoxin  (chloroplast)
   Genes: LOC107765472

4. acetyl-CoA:acetoacetyl-CoA C-acetyltransferase (thioester-hydrolysing, carboxymethyl-forming) (R01978), EC 2.3.3.10
   H2O, water + [FA0705] CoA 2:0 [Acetyl coenzyme A] + Acetoacetyl-CoA -> CoA + (S)-3-Hydroxy-3-methylglutaryl-CoA  (chloroplast)
   Genes: Potri.003G120300 or Potri.001G111700 or Potri.003G120400
   Note: Evidence and GPR from Uniprot or BRENDA

5. isopentenyl-diphosphate Delta3-Delta2-isomerase (R01123), EC 5.3.3.2
   [PR0101] Isopentenyl_diphosphate <-> Dimethylallyl_diphosphate  (chloroplast)
   Genes: lcl_NW_015829263.1_prot_XP_016503659.1_17188 or lcl_NW_015829263.1_prot_XP_016503662.1_17190 or lcl_NW_015852085.1_prot_XP_016511696.1_24411 or lcl_NW_015946413.1_prot_XP_016488563.1_79186 or lcl_NW_015946604.1_prot_XP_016488646.1_79262

6. dimethylallyltranstransferase_d0 (DMAT_h), EC 2.5.1.1
   [PR0101] Isopentenyl_diphosphate + Dimethylallyl_diphosphate -> Diphosphate, Pyrophosphate + Geranyl_diphosphate  (chloroplast)
   Genes: LOC107761874 or LOC107774226 or LOC107822513

7. 2-C-methyl-D-erythritol 4-phosphate cytidylyltransferase (MEPCT_h), EC 2.7.7.60
   Cytidine triphosphate + H+, proton + 2-C-Methyl-D-erythritol_4-phosphate <-> Diphosphate, Pyrophosphate + 4-Cytidine_5-diphospho-2-C-methyl-D-erythritol  (chloroplast)
   Genes: LOC107768615 or LOC107791921 or lcl_NW_015888619.1_prot_XP_016443222.1_38400

8. geranylgeranyl pyrophosphate synthetase d0 (GPPS_h), EC 2.5.1.29
   [PR0101] Isopentenyl_diphosphate + [PR010301] trans_trans-Farnesyl_diphosphate <-> Diphosphate, Pyrophosphate + Geranylgeranyl_diphosphate  (chloroplast)

9. geranylgeranyl-diphosphate:isopentenyl-diphosphate transferase (adding 2 isopentenyl units) (R09246), EC 2.5.1.82
   3 H+, proton + 2 [PR0101] Isopentenyl_diphosphate + Geranylgeranyl_diphosphate -> 2 Diphosphate, Pyrophosphate + all-trans-Hexaprenyl diphosphate  (chloroplast)
   Genes: GRMZM2G112728_T05.CDS or GRMZM2G163809_T05.CDS or GRMZM2G112728_T03.CDS or GRMZM2G115077_T01.CDS or GRMZM2G112728_T01.CDS or GRMZM2G163809_T03.CDS or GRMZM2G163809_T06.CDS or GRMZM2G112728_T06.CDS or GRMZM2G112728_T04.CDS or GRMZM2G163809_T04.CDS or GRMZM2G112728_T02.CDS or GRMZM2G163809_T01.CDS or GRMZM2G163809_T02.CDS
   Note: Evidence and GPR from Uniprot or BRENDA

10. CDP-ME_kinase (CDPMEK_h), EC 2.7.1.148
   Adenosine 5-triphosphate + 4-Cytidine_5-diphospho-2-C-methyl-D-erythritol -> Adenosine 5-diphosphate + H+, proton + 2-Phospho-4-cytidine_5-diphospho-2-C-methyl-D-erythritol  (chloroplast)
   Genes: LOC107788194 or LOC107822567

11. dimethylallyl diphosphate:ferredoxin oxidoreductase (R08210), EC 1.17.7.4
   2 H+, proton + 2 Reduced ferredoxin + [PR0101] 1-Hydroxy-2-methyl-2-butenyl_4-diphosphate -> H2O, water + 2 Oxidized ferredoxin + Dimethylallyl_diphosphate  (chloroplast)
   Genes: LOC107765472

12. dimethylallyl-diphosphate diphosphate-lyase (isoprene-forming) (R08199), EC 4.2.3.27
   Dimethylallyl_diphosphate -> Diphosphate, Pyrophosphate + Isoprene  (chloroplast)
   Note: Evidence and GPR from Uniprot or BRENDA

13. 1-deoxy-D-xylulose-5-phosphate_synthase (DXS_h), EC 2.2.1.7
   Pyruvate + H+, proton + Glyceraldehyde 3-phosphate -> CO2, carbon dioxide + 1-Deoxy-D-xylulose_5-phosphate  (chloroplast)
   Genes: lcl_NW_015820264.1_prot_XP_016500332.1_14169 or lcl_NW_015918261.1_prot_XP_016467753.1_60467

14. (E)-4-hydroxy-3-methylbut-2-enyl-diphosphate synthase (HMEPS_h), EC 1.17.7.1
   H+, proton + 2 Reduced ferredoxin + 2-C-Methyl-D-erythritol 2 4-cyclodiphosphate -> H2O, water + 2 Oxidized ferredoxin + [PR0101] 1-Hydroxy-2-methyl-2-butenyl_4-diphosphate  (chloroplast)
   Genes: lcl_NW_015926658.1_prot_XP_016474629.1_66639 or lcl_NW_015926658.1_prot_XP_016474630.1_66640

15. acetyl-CoA:acetyl-CoA C-acetyltransferase (R00238), EC 2.3.1.16, 2.3.1.9
   2 [FA0705] CoA 2:0 [Acetyl coenzyme A] + 4 H+, proton <-> CoA + Acetoacetyl-CoA  (chloroplast)
   Genes: lcl_NW_015821057.1_prot_XP_016500617.1_14427 or lcl_NW_015821132.1_prot_XP_016500660.1_14466 or lcl_NW_015885673.1_prot_XP_016439750.1_35276
   Note: Evidence and GPR from Uniprot or BRENDA

16. (2E,6E)-farnesyl-diphosphate:isopentenyl-diphosphate farnesyltranstransferase (adding 4 isopentenyl units) (R09247), EC 2.5.1.30
   3 H+, proton + 4 [PR0101] Isopentenyl_diphosphate + [PR010301] trans_trans-Farnesyl_diphosphate -> 4 Diphosphate, Pyrophosphate + all-trans-Heptaprenyl diphosphate  (chloroplast)
   Genes: LOC107765960 or LOC107832641
   Note: Evidence and GPR from Uniprot or BRENDA

17. (2E,6E)-farnesyl-diphosphate:isopentenyl-diphosphate farnesyltranstransferase (adding 5 isopentenyl units) (R09248), EC 2.5.1.90
   3 H+, proton + 5 [PR0101] Isopentenyl_diphosphate + [PR010301] trans_trans-Farnesyl_diphosphate -> 5 Diphosphate, Pyrophosphate + all-trans-Octaprenyl diphosphate  (chloroplast)
   Genes: GRMZM2G112728_T05.CDS or GRMZM2G163809_T05.CDS or GRMZM2G112728_T03.CDS or GRMZM2G115077_T01.CDS or GRMZM2G112728_T01.CDS or GRMZM2G163809_T03.CDS or GRMZM2G163809_T06.CDS or GRMZM2G112728_T06.CDS or GRMZM2G112728_T04.CDS or GRMZM2G163809_T04.CDS or GRMZM2G112728_T02.CDS or GRMZM2G163809_T01.CDS or GRMZM2G163809_T02.CDS
   Note: Evidence and GPR from Uniprot or BRENDA

18. 2-Phospho-4-(cytidine 5'-diphospho)-2-C-methyl-D-erythritol CMP-lyase (cyclizing) (R05637), EC 4.6.1.12
   2-Phospho-4-cytidine_5-diphospho-2-C-methyl-D-erythritol -> Cytidine 5-monophosphate + 2-C-Methyl-D-erythritol 2 4-cyclodiphosphate  (chloroplast)
   Genes: LOC107774746 or LOC107829217 or lcl_NW_015853218.1_prot_XP_016512172.1_24840 or lcl_NW_015899847.1_prot_XP_016449871.1_44376

19. (2E,6E)-farnesyl diphosphate synthase (FPPS_h), EC 2.5.1.10
   [PR0101] Isopentenyl_diphosphate + Geranyl_diphosphate -> Diphosphate, Pyrophosphate + [PR010301] trans_trans-Farnesyl_diphosphate  (chloroplast)

20. (2E,6E)-farnesol:NAD+ 1-oxidoreductase (R10412), EC 1.1.1.354
   NAD+ + (2E,6E)-Farnesol -> NADH + H+, proton + 2-trans,6-trans-Farnesal  (chloroplast)
   Genes: GRMZM5G836994_T01.CDS
   Note: Evidence and GPR from Uniprot or BRENDA